Inositol phosphate metabolism in Saccharomyces cerevisiae S288C
Subsystem of The Consensus Genome-Scale Metabolic Model of Yeast (hongzhonglu/digital_cell_course), a genome-scale metabolic model of Saccharomyces cerevisiae S288C. It holds 45 reactions and 8 genes.

1. 4PP-IP5 depyrophosphorylation to IP6 (r_0073), EC 2.7.4.21, 2.7.4.24, 3.6.1.52, 3.6.1.60
   4-diphospho-1D-myo-inositol pentakisphosphate + H2O -> H+ + myo-inositol hexakisphosphate + phosphate  (cytoplasm)
   Genes: VIP1 [YLR410W] or DDP1 [YOR163W]
   Evidence: PMID 17412958
   Note: model.S(601,56) curated (PR #222) | rxnDirection curated (PR #227)

2. 5-diphosphoinositol-1,2,3,4,6-pentakisphosphate diphosphohydrolase (r_0082), EC 3.6.1.52, 3.6.1.60
   5-diphospho-1D-myo-inositol pentakisphosphate + H2O -> H+ + myo-inositol hexakisphosphate + phosphate  (cytoplasm)
   Genes: DDP1 [YOR163W]
   Evidence: PMID 10419486
   Note: model.S(601,65) curated (PR #222)

3. 5PP-IP5 pyrophosphorylation to 4,5-PP2-IP4 (r_0088), EC 2.7.4.21, 2.7.4.24
   5-diphospho-1D-myo-inositol pentakisphosphate + 2 H+ + phosphate <-> 4,5-bis(diphospho)-1D-myo-inositol tetrakisphosphate + H2O  (cytoplasm)
   Genes: VIP1 [YLR410W]
   Evidence: PMID 17412958

4. 5PP-IP5 pyrophosphorylation to 5,6-PP2-IP4 (r_0089), EC 2.7.4.21, 2.7.4.24
   5-diphospho-1D-myo-inositol pentakisphosphate + 2 H+ + phosphate <-> 5,6-bis(diphospho)-1D-myo-inositol tetrakisphosphate + H2O  (cytoplasm)
   Genes: VIP1 [YLR410W]
   Evidence: PMID 17412958

5. diphosphoinositol-1,3,4,6-tetrakisphosphate diphosphohydrolase (r_0357), EC 3.6.1.52, 3.6.1.60
   5,6-bis(diphospho)-1D-myo-inositol tetrakisphosphate + 3 H2O -> 3 H+ + myo-inositol 1,3,4,5,6-pentakisphosphate + 3 phosphate  (cytoplasm)
   Genes: DDP1 [YOR163W]
   Evidence: PMID 10419486
   Note: model.S(601,314) curated (PR #222)

6. 6PP-IP5 depyrophosphorylation to IP6 (r_0092), EC 2.7.4.21, 2.7.4.24, 3.6.1.52, 3.6.1.60
   6-diphospho-1D-myo-inositol pentakisphosphate + H2O -> H+ + myo-inositol hexakisphosphate + phosphate  (cytoplasm)
   Genes: VIP1 [YLR410W] or DDP1 [YOR163W]
   Evidence: PMID 17412958
   Note: model.S(601,75) curated (PR #222) | rxnDirection curated (PR #227)

7. inositol-1,4,5-triphosphate 6-kinase, nucleus (r_0574), EC 2.7.1.151
   1D-myo-inositol 1,4,5-trisphosphate + ATP -> 1D-myo-inositol 1,4,5,6-tetrakisphosphate + ADP + H+  (nucleus)
   Genes: ARG82 [YDR173C]
   Evidence: PMID 11956213
   Note: model.S(607,459) curated (PR #222)

8. inositol-1,4,5,6- tetrakisphosphate 3-kinase, nucleus (r_0573), EC 2.7.1.151
   1D-myo-inositol 1,4,5,6-tetrakisphosphate + ATP -> ADP + H+ + myo-inositol 1,3,4,5,6-pentakisphosphate  (nucleus)
   Genes: ARG82 [YDR173C]
   Evidence: PMID 11956213
   Note: model.S(607,458) curated (PR #222)

9. inositol-1,4,5-trisphosphate 3-kinase, nucleus (r_0575), EC 2.7.1.151
   1D-myo-inositol 1,4,5-trisphosphate + ATP -> 1D-myo-inositol 1,3,4,5-tetrakisphosphate + ADP + H+  (nucleus)
   Genes: ARG82 [YDR173C]
   Evidence: PMID 11956213
   Note: model.S(607,460) curated (PR #222)

10. inositol-1,3,4,5-triphosphate 6-kinase, nucleus (r_0572), EC 2.7.1.151
   1D-myo-inositol 1,3,4,5-tetrakisphosphate + ATP -> ADP + H+ + myo-inositol 1,3,4,5,6-pentakisphosphate  (nucleus)
   Genes: ARG82 [YDR173C]
   Evidence: PMID 11956213
   Note: model.S(607,457) curated (PR #222)

11. myo-inositol-1-phosphate synthase (r_0758), EC 5.5.1.4
   D-glucose 6-phosphate -> 1D-myo-inositol 1-phosphate  (cytoplasm)
   Genes: INO1 [YJL153C]

12. myo-inositol 1-phosphatase (r_0757), EC 3.1.3.25
   1D-myo-inositol 1-phosphate + H2O -> myo-inositol + phosphate  (cytoplasm)
   Genes: INM2 [YDR287W] or INM1 [YHR046C]
   Evidence: PMID 10844654

13. PI synthase (1-16:1, 2-16:1), ER membrane (r_2455), EC 2.7.8.11
   CDP-diacylglycerol (1-16:1, 2-16:1) + myo-inositol -> 2 H+ + CMP + 1-phosphatidyl-1D-myo-inositol (1-16:1, 2-16:1)  (endoplasmic reticulum membrane)
   Genes: PIS1 [YPR113W]
   Evidence: PMID 22345606
   Note: model.S(1281,1147) curated (PR #222)

14. PI 3-P phosphatase (1-16:0, 2-16:1), ER membrane (r_3128), EC 3.1.3.-
   H2O + 1-phosphatidyl-1D-myo-inositol 3-phosphate (1-16:0, 2-16:1) -> 2 H+ + phosphate + 1-phosphatidyl-1D-myo-inositol (1-16:0, 2-16:1)  (endoplasmic reticulum membrane)
   Genes: SAC1 [YKL212W]
   Evidence: PMID 22345606
   Note: model.S(1281,1802) curated (PR #222)

15. PI 3-P phosphatase (1-16:1, 2-16:1), ER membrane (r_3129), EC 3.1.3.-
   H2O + 1-phosphatidyl-1D-myo-inositol 3-phosphate (1-16:1, 2-16:1) -> 2 H+ + phosphate + 1-phosphatidyl-1D-myo-inositol (1-16:1, 2-16:1)  (endoplasmic reticulum membrane)
   Genes: SAC1 [YKL212W]
   Evidence: PMID 22345606
   Note: model.S(1281,1803) curated (PR #222)

16. PI 3-P phosphatase (1-18:0, 2-16:1), ER membrane (r_3130), EC 3.1.3.-
   H2O + 1-phosphatidyl-1D-myo-inositol 3-phosphate (1-18:0, 2-16:1) -> 2 H+ + phosphate + 1-phosphatidyl-1D-myo-inositol (1-18:0, 2-16:1)  (endoplasmic reticulum membrane)
   Genes: SAC1 [YKL212W]
   Evidence: PMID 22345606
   Note: model.S(1281,1804) curated (PR #222)

17. PI 3-P phosphatase (1-18:1, 2-16:1), ER membrane (r_3131), EC 3.1.3.-
   H2O + 1-phosphatidyl-1D-myo-inositol 3-phosphate (1-18:1, 2-16:1) -> 2 H+ + phosphate + 1-phosphatidyl-1D-myo-inositol (1-18:1, 2-16:1)  (endoplasmic reticulum membrane)
   Genes: SAC1 [YKL212W]
   Evidence: PMID 22345606
   Note: model.S(1281,1805) curated (PR #222)

18. PI 3-P phosphatase (1-16:0, 2-18:1), ER membrane (r_3132), EC 3.1.3.-
   H2O + 1-phosphatidyl-1D-myo-inositol 3-phosphate (1-16:0, 2-18:1) -> 2 H+ + phosphate + 1-phosphatidyl-1D-myo-inositol (1-16:0, 2-18:1)  (endoplasmic reticulum membrane)
   Genes: SAC1 [YKL212W]
   Evidence: PMID 22345606
   Note: model.S(1281,1806) curated (PR #222)

19. PI 3-P phosphatase (1-16:1, 2-18:1), ER membrane (r_3133), EC 3.1.3.-
   H2O + 1-phosphatidyl-1D-myo-inositol 3-phosphate (1-16:1, 2-18:1) -> 2 H+ + phosphate + 1-phosphatidyl-1D-myo-inositol (1-16:1, 2-18:1)  (endoplasmic reticulum membrane)
   Genes: SAC1 [YKL212W]
   Evidence: PMID 22345606
   Note: model.S(1281,1807) curated (PR #222)

20. PI 3-P phosphatase (1-18:0, 2-18:1), ER membrane (r_3134), EC 3.1.3.-
   H2O + 1-phosphatidyl-1D-myo-inositol 3-phosphate (1-18:0, 2-18:1) -> 2 H+ + phosphate + 1-phosphatidyl-1D-myo-inositol (1-18:0, 2-18:1)  (endoplasmic reticulum membrane)
   Genes: SAC1 [YKL212W]
   Evidence: PMID 22345606
   Note: model.S(1281,1808) curated (PR #222)

21. PI 3-P phosphatase (1-18:1, 2-18:1), ER membrane (r_3135), EC 3.1.3.-
   H2O + 1-phosphatidyl-1D-myo-inositol 3-phosphate (1-18:1, 2-18:1) -> 2 H+ + phosphate + 1-phosphatidyl-1D-myo-inositol (1-18:1, 2-18:1)  (endoplasmic reticulum membrane)
   Genes: SAC1 [YKL212W]
   Evidence: PMID 22345606
   Note: model.S(1281,1809) curated (PR #222)

22. PI 3-P phosphatase (1-16:0, 2-16:1), Golgi membrane (r_3136), EC 3.1.3.-
   H2O + 1-phosphatidyl-1D-myo-inositol 3-phosphate (1-16:0, 2-16:1) -> phosphate + 2 H+ + 1-phosphatidyl-1D-myo-inositol (1-16:0, 2-16:1)  (Golgi membrane)
   Genes: SAC1 [YKL212W]
   Evidence: PMID 22345606
   Note: model.S(1640,1810) curated (PR #222)

23. PI 3-P phosphatase (1-16:1, 2-16:1), Golgi membrane (r_3137), EC 3.1.3.-
   H2O + 1-phosphatidyl-1D-myo-inositol 3-phosphate (1-16:1, 2-16:1) -> phosphate + 2 H+ + 1-phosphatidyl-1D-myo-inositol (1-16:1, 2-16:1)  (Golgi membrane)
   Genes: SAC1 [YKL212W]
   Evidence: PMID 22345606
   Note: model.S(1640,1811) curated (PR #222)

24. PI 3-P phosphatase (1-18:0, 2-16:1), Golgi membrane (r_3138), EC 3.1.3.-
   H2O + 1-phosphatidyl-1D-myo-inositol 3-phosphate (1-18:0, 2-16:1) -> phosphate + 2 H+ + 1-phosphatidyl-1D-myo-inositol (1-18:0, 2-16:1)  (Golgi membrane)
   Genes: SAC1 [YKL212W]
   Evidence: PMID 22345606
   Note: model.S(1640,1812) curated (PR #222)

25. PI 3-P phosphatase (1-18:1, 2-16:1), Golgi membrane (r_3139), EC 3.1.3.-
   H2O + 1-phosphatidyl-1D-myo-inositol 3-phosphate (1-18:1, 2-16:1) -> phosphate + 2 H+ + 1-phosphatidyl-1D-myo-inositol (1-18:1, 2-16:1)  (Golgi membrane)
   Genes: SAC1 [YKL212W]
   Evidence: PMID 22345606
   Note: model.S(1640,1813) curated (PR #222)

26. PI 3-P phosphatase (1-16:0, 2-18:1), Golgi membrane (r_3140), EC 3.1.3.-
   H2O + 1-phosphatidyl-1D-myo-inositol 3-phosphate (1-16:0, 2-18:1) -> phosphate + 2 H+ + 1-phosphatidyl-1D-myo-inositol (1-16:0, 2-18:1)  (Golgi membrane)
   Genes: SAC1 [YKL212W]
   Evidence: PMID 22345606
   Note: model.S(1640,1814) curated (PR #222)

27. PI 3-P phosphatase (1-16:1, 2-18:1), Golgi membrane (r_3141), EC 3.1.3.-
   H2O + 1-phosphatidyl-1D-myo-inositol 3-phosphate (1-16:1, 2-18:1) -> phosphate + 2 H+ + 1-phosphatidyl-1D-myo-inositol (1-16:1, 2-18:1)  (Golgi membrane)
   Genes: SAC1 [YKL212W]
   Evidence: PMID 22345606
   Note: model.S(1640,1815) curated (PR #222)

28. PI 3-P phosphatase (1-18:0, 2-18:1), Golgi membrane (r_3142), EC 3.1.3.-
   H2O + 1-phosphatidyl-1D-myo-inositol 3-phosphate (1-18:0, 2-18:1) -> phosphate + 2 H+ + 1-phosphatidyl-1D-myo-inositol (1-18:0, 2-18:1)  (Golgi membrane)
   Genes: SAC1 [YKL212W]
   Evidence: PMID 22345606
   Note: model.S(1640,1816) curated (PR #222)

29. PI 3-P phosphatase (1-18:1, 2-18:1), Golgi membrane (r_3143), EC 3.1.3.-
   H2O + 1-phosphatidyl-1D-myo-inositol 3-phosphate (1-18:1, 2-18:1) -> phosphate + 2 H+ + 1-phosphatidyl-1D-myo-inositol (1-18:1, 2-18:1)  (Golgi membrane)
   Genes: SAC1 [YKL212W]
   Evidence: PMID 22345606
   Note: model.S(1640,1817) curated (PR #222)

30. PI 4-P phosphatase (1-16:0, 2-16:1), ER membrane (r_3160), EC 3.1.3.-
   H2O + 1-phosphatidyl-1D-myo-inositol 4-phosphate (1-16:0, 2-16:1) -> 2 H+ + phosphate + 1-phosphatidyl-1D-myo-inositol (1-16:0, 2-16:1)  (endoplasmic reticulum membrane)
   Genes: SAC1 [YKL212W]
   Evidence: PMID 22345606
   Note: model.S(1281,1834) curated (PR #222)

31. PI 4-P phosphatase (1-16:1, 2-16:1), ER membrane (r_3161), EC 3.1.3.-
   H2O + 1-phosphatidyl-1D-myo-inositol 4-phosphate (1-16:1, 2-16:1) -> 2 H+ + phosphate + 1-phosphatidyl-1D-myo-inositol (1-16:1, 2-16:1)  (endoplasmic reticulum membrane)
   Genes: SAC1 [YKL212W]
   Evidence: PMID 22345606
   Note: model.S(1281,1835) curated (PR #222)

32. PI 4-P phosphatase (1-18:0, 2-16:1), ER membrane (r_3162), EC 3.1.3.-
   H2O + 1-phosphatidyl-1D-myo-inositol 4-phosphate (1-18:0, 2-16:1) -> 2 H+ + phosphate + 1-phosphatidyl-1D-myo-inositol (1-18:0, 2-16:1)  (endoplasmic reticulum membrane)
   Genes: SAC1 [YKL212W]
   Evidence: PMID 22345606
   Note: model.S(1281,1836) curated (PR #222)

33. PI 4-P phosphatase (1-18:1, 2-16:1), ER membrane (r_3163), EC 3.1.3.-
   H2O + 1-phosphatidyl-1D-myo-inositol 4-phosphate (1-18:1, 2-16:1) -> 2 H+ + phosphate + 1-phosphatidyl-1D-myo-inositol (1-18:1, 2-16:1)  (endoplasmic reticulum membrane)
   Genes: SAC1 [YKL212W]
   Evidence: PMID 22345606
   Note: model.S(1281,1837) curated (PR #222)

34. PI 4-P phosphatase (1-16:0, 2-18:1), ER membrane (r_3164), EC 3.1.3.-
   H2O + 1-phosphatidyl-1D-myo-inositol 4-phosphate (1-16:0, 2-18:1) -> 2 H+ + phosphate + 1-phosphatidyl-1D-myo-inositol (1-16:0, 2-18:1)  (endoplasmic reticulum membrane)
   Genes: SAC1 [YKL212W]
   Evidence: PMID 22345606
   Note: model.S(1281,1838) curated (PR #222)

35. PI 4-P phosphatase (1-16:1, 2-18:1), ER membrane (r_3165), EC 3.1.3.-
   H2O + 1-phosphatidyl-1D-myo-inositol 4-phosphate (1-16:1, 2-18:1) -> 2 H+ + phosphate + 1-phosphatidyl-1D-myo-inositol (1-16:1, 2-18:1)  (endoplasmic reticulum membrane)
   Genes: SAC1 [YKL212W]
   Evidence: PMID 22345606
   Note: model.S(1281,1839) curated (PR #222)

36. PI 4-P phosphatase (1-18:0, 2-18:1), ER membrane (r_3166), EC 3.1.3.-
   H2O + 1-phosphatidyl-1D-myo-inositol 4-phosphate (1-18:0, 2-18:1) -> 2 H+ + phosphate + 1-phosphatidyl-1D-myo-inositol (1-18:0, 2-18:1)  (endoplasmic reticulum membrane)
   Genes: SAC1 [YKL212W]
   Evidence: PMID 22345606
   Note: model.S(1281,1840) curated (PR #222)

37. PI 4-P phosphatase (1-18:1, 2-18:1), ER membrane (r_3167), EC 3.1.3.-
   H2O + 1-phosphatidyl-1D-myo-inositol 4-phosphate (1-18:1, 2-18:1) -> 2 H+ + phosphate + 1-phosphatidyl-1D-myo-inositol (1-18:1, 2-18:1)  (endoplasmic reticulum membrane)
   Genes: SAC1 [YKL212W]
   Evidence: PMID 22345606
   Note: model.S(1281,1841) curated (PR #222)

38. PI 4-P phosphatase (1-16:0, 2-16:1), Golgi membrane (r_3168), EC 3.1.3.-
   H2O + 1-phosphatidyl-1D-myo-inositol 4-phosphate (1-16:0, 2-16:1) -> phosphate + 2 H+ + 1-phosphatidyl-1D-myo-inositol (1-16:0, 2-16:1)  (Golgi membrane)
   Genes: SAC1 [YKL212W]
   Evidence: PMID 22345606
   Note: model.S(1640,1842) curated (PR #222)

39. PI 4-P phosphatase (1-16:1, 2-16:1), Golgi membrane (r_3169), EC 3.1.3.-
   H2O + 1-phosphatidyl-1D-myo-inositol 4-phosphate (1-16:1, 2-16:1) -> phosphate + 2 H+ + 1-phosphatidyl-1D-myo-inositol (1-16:1, 2-16:1)  (Golgi membrane)
   Genes: SAC1 [YKL212W]
   Evidence: PMID 22345606
   Note: model.S(1640,1843) curated (PR #222)

40. PI 4-P phosphatase (1-18:0, 2-16:1), Golgi membrane (r_3170), EC 3.1.3.-
   H2O + 1-phosphatidyl-1D-myo-inositol 4-phosphate (1-18:0, 2-16:1) -> phosphate + 2 H+ + 1-phosphatidyl-1D-myo-inositol (1-18:0, 2-16:1)  (Golgi membrane)
   Genes: SAC1 [YKL212W]
   Evidence: PMID 22345606
   Note: model.S(1640,1844) curated (PR #222)

41. PI 4-P phosphatase (1-18:1, 2-16:1), Golgi membrane (r_3171), EC 3.1.3.-
   H2O + 1-phosphatidyl-1D-myo-inositol 4-phosphate (1-18:1, 2-16:1) -> phosphate + 2 H+ + 1-phosphatidyl-1D-myo-inositol (1-18:1, 2-16:1)  (Golgi membrane)
   Genes: SAC1 [YKL212W]
   Evidence: PMID 22345606
   Note: model.S(1640,1845) curated (PR #222)

42. PI 4-P phosphatase (1-16:0, 2-18:1), Golgi membrane (r_3172), EC 3.1.3.-
   H2O + 1-phosphatidyl-1D-myo-inositol 4-phosphate (1-16:0, 2-18:1) -> phosphate + 2 H+ + 1-phosphatidyl-1D-myo-inositol (1-16:0, 2-18:1)  (Golgi membrane)
   Genes: SAC1 [YKL212W]
   Evidence: PMID 22345606
   Note: model.S(1640,1846) curated (PR #222)

43. PI 4-P phosphatase (1-16:1, 2-18:1), Golgi membrane (r_3173), EC 3.1.3.-
   H2O + 1-phosphatidyl-1D-myo-inositol 4-phosphate (1-16:1, 2-18:1) -> phosphate + 2 H+ + 1-phosphatidyl-1D-myo-inositol (1-16:1, 2-18:1)  (Golgi membrane)
   Genes: SAC1 [YKL212W]
   Evidence: PMID 22345606
   Note: model.S(1640,1847) curated (PR #222)

44. PI 4-P phosphatase (1-18:0, 2-18:1), Golgi membrane (r_3174), EC 3.1.3.-
   H2O + 1-phosphatidyl-1D-myo-inositol 4-phosphate (1-18:0, 2-18:1) -> phosphate + 2 H+ + 1-phosphatidyl-1D-myo-inositol (1-18:0, 2-18:1)  (Golgi membrane)
   Genes: SAC1 [YKL212W]
   Evidence: PMID 22345606
   Note: model.S(1640,1848) curated (PR #222)

45. PI 4-P phosphatase (1-18:1, 2-18:1), Golgi membrane (r_3175), EC 3.1.3.-
   H2O + 1-phosphatidyl-1D-myo-inositol 4-phosphate (1-18:1, 2-18:1) -> phosphate + 2 H+ + 1-phosphatidyl-1D-myo-inositol (1-18:1, 2-18:1)  (Golgi membrane)
   Genes: SAC1 [YKL212W]
   Evidence: PMID 22345606
   Note: model.S(1640,1849) curated (PR #222)

Genes: VIP1, DDP1, ARG82, INM2, INM1, INO1, PIS1, SAC1